A KEGG organism pathway
Organism: Bacillus sp. N1-1 (Prokaryotes > Bacteria > Bacilli > Bacillus)
Genes are placed on KEGG's reference pathway by orthology. The organism may not use every step.
Only part of this genome's gene assignments is listed here.

## Reactions
* Ammonia => L-Glutamine. ATP + L-Glutamate + Ammonia <=> ADP + Orthophosphate + L-Glutamine (R00253, EC 6.3.1.2). Catalysed by glutamine synthetase: glnA (GNK04_05625), glnA (GNK04_10645).
* L-Glutamate <=> Ammonia. L-Glutamate + NAD+ + H2O <=> 2-Oxoglutarate + Ammonia + NADH + H+ (R00243, EC 1.4.1.3). Catalysed by glutamate dehydrogenase (NAD(P)+): GNK04_05745.
* L-Glutamate <=> Ammonia. L-Glutamate + NADP+ + H2O <=> 2-Oxoglutarate + Ammonia + NADPH + H+ (R00248, EC 1.4.1.13, 1.4.1.3). Catalysed by glutamate dehydrogenase (NAD(P)+): GNK04_05745; glutamate synthase (NADPH) large chain: gltB (GNK04_11570); glutamate synthase (NADPH) small chain: GNK04_11655.
* L-Glutamine => L-Glutamate. 2 L-Glutamate + NADP+ <=> L-Glutamine + 2-Oxoglutarate + NADPH + H+ (R00114, EC 1.4.1.13). Catalysed by glutamate synthase (NADPH) large chain: gltB; glutamate synthase (NADPH) small chain: GNK04_11655.

Name of this pathway: Nitrogen metabolism - Bacillus sp. N1-1
KEGG pathway bacn00910
Class: Metabolism > Energy metabolism

The biological process of the nitrogen cycle is a complex interplay among different microorganisms catalyzing different reactions, where nitrogen is found in various oxidation states ranging from +5 in nitrate to -3 in ammonia. The core nitrogen cycle involves four reduction pathways and two oxidation pathways. Nitrogen fixation is the process of reducing atmospheric molecular nitrogen to ammonia, a biologically useful reduced form incorporated into amino acids and other vital compounds. The ability of fixing atmospheric nitrogen by the nitrogenase enzyme complex is present in restricted prokaryotes (diazotrophs). The other reduction pathways are assimilatory nitrate reduction and dissimilatory nitrate reduction both for conversion to ammonia, and denitrification. Denitrification is a respiration in which nitrate or nitrite is reduced as a terminal electron acceptor under low oxygen or anoxic conditions, producing gaseous nitrogen compounds (N2, NO and N2O) to the atmosphere. The two oxidation pathways are nitrification and anaerobic ammonium oxidation (anammox). Nitrification is the oxidation of ammonia (NH3) with oxygen into nitrite followed by the oxidation of nitrite into nitrate. The first step is performed by ammonia-oxidizing microorganisms (e.g., Nitrosomonas and Nitrosococcus) and the second step by nitrite-oxidizing microorganisms (e.g., Nitrobacter). Anammox is a biochemical process of oxidizing ammonium (NH4+) into dinitrogen gas (N2) using nitrite as an electron acceptor. It occurs in the anammoxosome, a membrane bound compartment inside the cytoplasm, of anammox bacteria (e.g., Planctomycetes).
